One subsystem of AGORA2 Escherichia coli EC1845, a genome-scale metabolic model of Escherichia coli EC1845, version 2.01: 3 reactions and 7 genes.

1. 3-Sulfoalanine Carboxy-Lyase, EC 4.1.1.15, 4.1.1.29
   L-cysteate(1-) + H+ => CO2 + Taurine  (cytosol)
   Genes: WP_001295380.1 or WP_000978640.1

2. L-arginine:taurine amidinotransferase
   L-arginine + Taurine <=> Ornithine + Taurocyamine  (cytosol)
   Genes: ECEC1845_RS02715 or ECEC1845_RS00490 or ECEC1845_RS10050 or ECEC1845_RS20715

3. Hypotaurine:NAD+ Oxidoreductase
   H2O + Hypotaurine + NAD+ <=> H+ + NADH + Taurine  (cytosol)
   Genes: WP_000160811.1

Genes: WP_001295380.1, WP_000978640.1, ECEC1845_RS02715, ECEC1845_RS00490, ECEC1845_RS10050, ECEC1845_RS20715, WP_000160811.1

Subsystem: Taurine and hypotaurine metabolism